assimilatory sulfate reduction III in an organism or community that the file does not name
Subsystem of Oscillatoria-nigro-viridis (paromita98/RECONSTRUCTION-OF-GENOME-SCALE-METABOLIC-MODEL), a genome-scale metabolic model of an organism or community that the file does not name. It holds 5 reactions and 2 genes.

1. ATP:sulfate adenylyltransferase (rxn00379_c0), EC 2.7.7.4
   ATP + Sulfate <-> PPi + APS  (cytosol)
   Genes: NC_019729_1_4205112_4203982

2. AMP,sulfite:thioredoxin-disulfide oxidoreductase(adenosine-5'-phosphosulfate-forming) (rxn05256_c0), EC 1.8.4.10
   APS + trdrd -> H+ + AMP + Sulfite + trdox  (cytosol)

3. hydrogen-sulfide:NADP+ oxidoreductase (rxn00623_c0), EC 1.8.1.2
   3 H+ + 3 NADPH + Sulfite -> 3 H2O + 3 NADP + H2S  (cytosol)
   Genes: NC_019729_1_180005_178326

4. Hydrogen selenide:NADP+ oxidoreductase (rxn02570_c0), EC 1.8.1.2
   3 H2O + 4 NADP + Selenide <-> 2 H+ + 4 NADPH + Selenite  (cytosol)
   Genes: NC_019729_1_180005_178326

5. ATP:selenate adenylyltransferase (rxn03373_c0), EC 2.7.7.4
   ATP + Selenate -> PPi + H+ + Adenylylselenate  (cytosol)
   Genes: NC_019729_1_4205112_4203982

Genes: NC_019729_1_4205112_4203982, NC_019729_1_180005_178326